One subsystem of SRR9219900.asm1 (Gibbons-Lab/2021_microbiome_course_data), a genome-scale metabolic model of an organism or community that the file does not name: 7 reactions and 10 genes.
The model file names no subsystems; reactions are grouped by the subsystem or pathway that their identifiers have in BiGG, VMH, KEGG or MetaCyc, so a group may be only a fragment of its pathway.

1. Acyl-CoA dehydrogenase (butanoyl-CoA), EC 1.3.1.44, 1.3.1.9, 1.3.99.2
   Crotonoyl-CoA + H+ + NADH → Butanoyl-CoA + NAD+  (cytosol)
   Genes: k141_27_97

2. Acyl-CoA dehydrogenase (hexanoyl-CoA), EC 1.3.1.44
   H+ + Trans-Hex-2-enoyl-CoA + NADH ⇌ Hexanoyl-CoA (n-C6:0CoA) + NAD+  (cytosol)
   Genes: k141_18_61 or k141_27_97

3. Acyl-CoA dehydrogenase (octanoyl-CoA), EC 1.3.99.3
   NAD+ + Octanoyl-CoA (n-C8:0CoA) ⇌ H+ + NADH + Trans-Oct-2-enoyl-CoA  (cytosol)
   Genes: k141_18_61 or k141_27_97

4. Fatty acid  CoA ligase  tetradecanoate
   ATP + CoA + Tetradecanoate (n-C14:0) → AMP + Diphosphate + Tetradecanoyl-CoA (n-C14:0CoA)  (cytosol)
   Genes: k141_15_21 or k141_177_25 or k141_44_87 or k141_71_158 or k141_95_30

5. Acyl-CoA dehydrogenase (tetradecanoyl-CoA), EC 1.3.99.3
   NAD+ + Tetradecanoyl-CoA (n-C14:0CoA) ⇌ H+ + NADH + Trans-Tetradec-2-enoyl-CoA  (cytosol)
   Genes: k141_18_61 or k141_27_97

6. 3 hydroxyacyl CoA dehydratase  3 hydroxybutanoyl CoA
   (S)-3-Hydroxybutanoyl-CoA ⇌ (R)-3-Hydroxybutyryl-CoA  (cytosol)
   Genes: k141_112_30 or k141_44_71

7. R hydroxy acyl CoA thioesterase  C40
   (R)-3-Hydroxybutyryl-CoA + H2O → (R)-3-Hydroxybutanoate + CoA + H+  (cytosol)
   Genes: k141_38_79

Genes: k141_27_97, k141_18_61, k141_15_21, k141_177_25, k141_44_87, k141_71_158, k141_95_30, k141_112_30, k141_44_71, k141_38_79

Subsystem: Fatty Acid Degradation